Phenylalanine, tyrosine and tryptophan biosynthesis in Ligilactobacillus salivarius
Subsystem of Lactobacillus_salivarius (ChildrenGutMicrobialGEMs), a genome-scale metabolic model of Ligilactobacillus salivarius. It holds 5 reactions.

- 5-Dehydroquinate -> H2O + 3-Dehydroshikimate in the cyrosol. 3-Dehydroquinate hydro-lyase (EC 4.2.1.10), no gene assigned.
- NADP + Shikimate <-> H+ + NADPH + 3-Dehydroshikimate in the cyrosol. Shikimate:NADP+ 5-oxidoreductase (EC 1.1.1.25), no gene assigned.
- Oxaloacetate + Pretyrosine <-> L-Aspartate + Prephenate in the cyrosol. L-Aspartate:2-oxoglutarate aminotransferase (EC 2.6.1.57), no gene assigned.
- Prephenate -> Chorismate in the cyrosol. Chorismate pyruvatemutase (EC 5.4.99.5), encoded by unknown gene.
- CO2 + H2O + Phenylpyruvate -> H+ + Prephenate in the cyrosol. Prephenate hydro-lyase (decarboxylating) (EC 4.2.1.51), encoded by unknown gene.